vitamin E biosynthesis in Arabidopsis thaliana
Subsystem of ARA (lmarmiesse/TIMViz), a genome-scale metabolic model of Arabidopsis thaliana. It holds 7 reactions and 8 genes.

reaction | equation | compartment | EC | gene rule | PMID
_4_HYDROXYPHENYLPYRUVATE_DIOXYGENASE_RXN: 4-HYDROXYPHENYLPYRUVATE-DIOXYGENASE-RXN | oxygen + 4-hydroxyphenylpyruvate → homogentisate + CO2 | cytosol | 1.13.11.27 | GQT-1626 or PDS1 or GQT-1626 or PDS1 or GQT-1626 or PDS1 | -
RXN_2541: RXN-2541 | phytyl diphosphate + H+ + homogentisate → diphosphate + 2-methyl-6-phytyl-1,4-benzoquinol + CO2 | cytosol | - | GQT-2684 or HST or HPT1 | -
RXN_2542: RXN-2542 | S-adenosyl-L-methionine + 2-methyl-6-phytyl-1,4-benzoquinol → H+ + S-adenosyl-L-homocysteine + 2,3-dimethyl-6-phytyl-1,4-benzoquinol | cytosol | - | APG1 | -
RXN_2543: RXN-2543 | 2,3-dimethyl-6-phytyl-1,4-benzoquinol → γ-tocopherol | cytosol | - | VTE1 | -
TOCOPHEROL_O_METHYLTRANSFERASE_RXN: TOCOPHEROL-O-METHYLTRANSFERASE-RXN | S-adenosyl-L-methionine + γ-tocopherol → H+ + S-adenosyl-L-homocysteine + α-tocopherol | cytosol | 2.1.1.95 | G-TMT | -
RXN_2561: RXN-2561 | 2-methyl-6-phytyl-1,4-benzoquinol → δ-tocopherol | cytosol | - | VTE1 | -
RXN_2562: RXN-2562 | δ-tocopherol + S-adenosyl-L-methionine → H+ + S-adenosyl-L-homocysteine + β-tocopherol | cytosol | 2.1.1.95 | G-TMT | -